Serine Biosynthesis in Shewanella pealeana ATCC 700345
Subsystem of Shewanella_pealeana_ATCC_700345_SEED_model (yw595/SEED), a genome-scale metabolic model of Shewanella pealeana ATCC 700345. It holds 3 reactions and 6 genes.

1. 3-Phospho-D-glycerate:NAD+ 2-oxidoreductase (rxn01101), EC 1.1.1.95
   NAD + 3-Phosphoglycerate <-> NADH + H+ + 3-Phosphonooxypyruvate  (cytosol)
   Genes: (peg.3703) or (peg.654) or (peg.901)

2. 3-Phosphoserine:2-oxoglutarate aminotransferase (rxn02914), EC 2.6.1.52
   2-Oxoglutarate + phosphoserine <-> L-Glutamate + 3-Phosphonooxypyruvate  (cytosol)
   Genes: peg.2153

3. L-O-Phosphoserine phosphohydrolase (rxn00420), EC 3.1.3.3
   H2O + phosphoserine -> Phosphate + L-Serine + H+  (cytosol)
   Genes: (peg.3180) or (peg.3371)

Genes: peg.3703, peg.654, peg.901, peg.2153, peg.3180, peg.3371